GlycolysisGluconeogenesis in Escherichia coli str. K-12 substr. MG1655
Subsystem of testModelManipulation (opencobra/cobratoolbox), a genome-scale metabolic model of Escherichia coli str. K-12 substr. MG1655. It holds 26 reactions and 29 genes.

- D-Glycerate 2-phosphate => H2O + Phosphoenolpyruvate in the cytosol. Enolase (EC 4.2.1.11), encoded by eno.
- H2O + Phosphoenolpyruvate => D-Glycerate 2-phosphate in the cytosol. Enolase (EC 4.2.1.11), encoded by eno.
- D-Glycerate 2-phosphate => 3-Phospho-D-glycerate in the cytosol. Phosphoglycerate mutase (EC 5.4.2.1, 5.4.2.11, 5.4.2.12), encoded by ytjC or gpmA or gpmM.
- 3-Phospho-D-glycerate + ATP C10H12N5O13P3 => 3-Phospho-D-glyceroyl phosphate + ADP C10H12N5O10P2 in the cytosol. Phosphoglycerate kinase (EC 2.7.2.3), encoded by pgk.
- 3-Phospho-D-glyceroyl phosphate + H+ + Nicotinamide adenine dinucleotide - reduced => Glyceraldehyde 3-phosphate + Nicotinamide adenine dinucleotide + Phosphate in the cytosol. Glyceraldehyde-3-phosphate dehydrogenase (EC 1.2.1.12, 1.2.1.59), encoded by gapA or (gapC and gapC).
- Dihydroxyacetone + Glyceraldehyde 3-phosphate => D-Fructose 6-phosphate in the cytosol. Fructose 6-phosphate aldolase (EC 4.1.2), encoded by fsaA or fsaB.
- D-Fructose 6-phosphate => Dihydroxyacetone + Glyceraldehyde 3-phosphate in the cytosol. Fructose 6-phosphate aldolase (EC 4.1.2), encoded by fsaA or fsaB.
- Dihydroxyacetone phosphate + Glyceraldehyde 3-phosphate => D-Fructose 1,6-bisphosphate in the cytosol. Fructose-bisphosphate aldolase (EC 4.1.2.13), encoded by fbaA or fbaB or ydjI.
- D-Fructose 1,6-bisphosphate => Dihydroxyacetone phosphate + Glyceraldehyde 3-phosphate in the cytosol. Fructose-bisphosphate aldolase (EC 4.1.2.13), encoded by fbaA or fbaB or ydjI.
- Dihydroxyacetone phosphate => Glyceraldehyde 3-phosphate in the cytosol. Triose-phosphate isomerase (EC 5.3.1.1), encoded by tpiA.
- Glyceraldehyde 3-phosphate + Nicotinamide adenine dinucleotide + Phosphate => 3-Phospho-D-glyceroyl phosphate + H+ + Nicotinamide adenine dinucleotide - reduced in the cytosol. Glyceraldehyde-3-phosphate dehydrogenase (EC 1.2.1.12, 1.2.1.59), encoded by gapA or (gapC and gapC).
- 3-Phospho-D-glyceroyl phosphate + ADP C10H12N5O10P2 => 3-Phospho-D-glycerate + ATP C10H12N5O13P3 in the cytosol. Phosphoglycerate kinase (EC 2.7.2.3), encoded by pgk.
- 3-Phospho-D-glycerate => D-Glycerate 2-phosphate in the cytosol. Phosphoglycerate mutase (EC 5.4.2.1, 5.4.2.11, 5.4.2.12), encoded by ytjC or gpmA or gpmM.
- Glyceraldehyde 3-phosphate => Dihydroxyacetone phosphate in the cytosol. Triose-phosphate isomerase (EC 5.3.1.1), encoded by tpiA.
- D-Fructose 1,6-bisphosphate + H2O => D-Fructose 6-phosphate + Phosphate in the cytosol. Fructose-bisphosphatase (EC 3.1.3.11), encoded by fbp.
- ATP C10H12N5O13P3 + D-Fructose 6-phosphate => ADP C10H12N5O10P2 + D-Fructose 1,6-bisphosphate + H+ in the cytosol. Phosphofructokinase (EC 2.7.1.11), encoded by pfkA or pfkB.
- D-Fructose 6-phosphate => D-Glucose 6-phosphate in the cytosol. Glucose-6-phosphate isomerase (EC 5.3.1.9), encoded by pgi.
- D-Glucose 6-phosphate => D-Fructose 6-phosphate in the cytosol. Glucose-6-phosphate isomerase (EC 5.3.1.9), encoded by pgi.
- ADP C10H12N5O10P2 + H+ + Phosphoenolpyruvate => ATP C10H12N5O13P3 + Pyruvate in the cytosol. Pyruvate kinase (EC 2.7.1.40), encoded by pykA or pykF.
- Coenzyme A + Nicotinamide adenine dinucleotide + Pyruvate => Acetyl-CoA + CO2 + Nicotinamide adenine dinucleotide - reduced in the cytosol. Pyruvate dehydrogenase (EC 1.2.1, 1.2.1.51, 1.2.4.1), encoded by aceE and aceF and lpd.
- ATP C10H12N5O13P3 + H2O + Pyruvate => AMP C10H12N5O7P + 2 H+ + Phosphoenolpyruvate + Phosphate in the cytosol. Phosphoenolpyruvate synthase (EC 2.7.9.2), encoded by ppsA.
- D-Glucose 1-phosphate + H2O => glc-D + Phosphate in the cytosol. Glucose-1-phosphatase (EC 3.1.3.10), encoded by agp.
- ATP C10H12N5O13P3 + glc-D => ADP C10H12N5O10P2 + D-Glucose 6-phosphate + H+ in the cytosol. Hexokinase (D-glucose:ATP) (EC 2.7.1.1, 2.7.1.2), encoded by glk.
- Glycogen C6H10O5 + Phosphate => D-Glucose 1-phosphate in the cytosol. Glycogen phosphorylase, encoded by glgP or malP.
- ATP C10H12N5O13P3 + D-Glucose 1-phosphate + H+ => ADPglucose C16H23N5O15P2 + Diphosphate in the cytosol. Glucose-1-phosphate adenylyltransferase (EC 2.7.7.27), encoded by glgC.
- ADPglucose C16H23N5O15P2 => ADP C10H12N5O10P2 + Glycogen C6H10O5 + H+ in the cytosol. Glycogen synthase (ADPGlc) (EC 2.4.1.21), encoded by glgA.

Genes: eno, fsaA, fsaB, fbaA, fbaB, ydjI, fbp, agp, gapA, gapC, glgP, malP, glgA, glgC, glk, aceE, aceF, lpd, pfkA, pfkB, pgi, pgk, ytjC, gpmA, gpmM, ppsA, pykA, pykF, tpiA